2,3-dihydroxybenzoate biosynthesis in an organism or community that the file does not name
Subsystem of output_pathwaytools_ec042 (PaulineGHG/aucomana), a genome-scale metabolic model of an organism or community that the file does not name. It holds 3 reactions and 6 genes.

1. menaquinone-specific isochorismate synthase (ISOCHORSYN-RXN)
   chorismate <=> isochorismate  (cytosol)
   Genes: (EC042_0631) or (EC042_2509)

2. putative isochorismatase (ISOCHORMAT-RXN)
   H2O + isochorismate => pyruvate + (2S,3S)-2,3-dihydroxy-2,3-dihydrobenzoate  (cytosol)
   Genes: (EC042_0633) or (EC042_0989) or (EC042_2034)

3. 2,3-dihydro-2,3-dihydroxybenzoate dehydrogenase (DHBDEHYD-RXN)
   (2S,3S)-2,3-dihydroxy-2,3-dihydrobenzoate + NAD+ => 2,3-dihydroxybenzoate + NADH + H+  (cytosol)
   Genes: EC042_0634

Genes: EC042_0634, EC042_0633, EC042_0989, EC042_2034, EC042_0631, EC042_2509